Pathway: Biosynthesis of secondary metabolites - Staphylococcus hominis (part 1 of 2)
KEGG pathway shom01110
Organism: Staphylococcus hominis (Prokaryotes > Bacteria > Bacilli > Staphylococcus)
The steps and any description are KEGG's general ones. This genome's genes are matched to them by orthology.
Class: Pathway map

Valine/isoleucine biosynthesis, pyruvate => valine / 2-oxobutanoate => isoleucine (module M00019, complete in this genome):
1. Pyruvate <=> (S)-2-Acetolactate. (S)-2-Acetolactate + CO2 <=> 2 Pyruvate (R00226, EC 2.2.1.6). Catalysed by acetolactate synthase I/II/III large subunit: alsS (EGX58_05960), ilvB (EGX58_08345); acetolactate synthase I/III small subunit: EGX58_08340.
2. (S)-2-Acetolactate <=> 3-Hydroxy-3-methyl-2-oxobutanoic acid (R05071, EC 1.1.1.86). Catalysed by ketol-acid reductoisomerase: ilvC (EGX58_08335).
3. 3-Hydroxy-3-methyl-2-oxobutanoic acid <=> (R)-2,3-Dihydroxy-3-methylbutanoate. (R)-2,3-Dihydroxy-3-methylbutanoate + NADP+ <=> 3-Hydroxy-3-methyl-2-oxobutanoic acid + NADPH + H+ (R04440, EC 1.1.1.86). Catalysed by ketol-acid reductoisomerase: ilvC.
  Alternative to steps 2-3: (S)-2-Acetolactate => (R)-2,3-Dihydroxy-3-methylbutanoate. (R)-2,3-Dihydroxy-3-methylbutanoate + NADP+ <=> (S)-2-Acetolactate + NADPH + H+ (R04439, EC 1.1.1.86). Catalysed by ketol-acid reductoisomerase: ilvC.
4. (R)-2,3-Dihydroxy-3-methylbutanoate <=> 3-Methyl-2-oxobutanoic acid. (R)-2,3-Dihydroxy-3-methylbutanoate <=> 3-Methyl-2-oxobutanoic acid + H2O (R04441, EC 4.2.1.9). Catalysed by dihydroxy-acid dehydratase: ilvD (EGX58_08350).
5. 3-Methyl-2-oxobutanoic acid <=> L-Valine. L-Valine + 2-Oxoglutarate <=> 3-Methyl-2-oxobutanoic acid + L-Glutamate (R01214, EC 2.6.1.42). Catalysed by branched-chain amino acid aminotransferase: EGX58_03495.
6. New starting compound: 2-Oxobutanoate <=> (S)-2-Aceto-2-hydroxybutanoate. Pyruvate + 2-Oxobutanoate <=> (S)-2-Aceto-2-hydroxybutanoate + CO2 (R08648, EC 2.2.1.6). Catalysed by acetolactate synthase I/II/III large subunit: alsS, ilvB; acetolactate synthase I/III small subunit: EGX58_08340.
7. (S)-2-Aceto-2-hydroxybutanoate <=> (R)-3-Hydroxy-3-methyl-2-oxopentanoate (R05069, EC 1.1.1.86). Catalysed by ketol-acid reductoisomerase: ilvC.
8. (R)-3-Hydroxy-3-methyl-2-oxopentanoate <=> (R)-2,3-Dihydroxy-3-methylpentanoate. (R)-2,3-Dihydroxy-3-methylpentanoate + NADP+ <=> (R)-3-Hydroxy-3-methyl-2-oxopentanoate + NADPH + H+ (R05068, EC 1.1.1.86). Catalysed by ketol-acid reductoisomerase: ilvC.
9. (R)-2,3-Dihydroxy-3-methylpentanoate <=> (S)-3-Methyl-2-oxopentanoic acid. (R)-2,3-Dihydroxy-3-methylpentanoate <=> (S)-3-Methyl-2-oxopentanoic acid + H2O (R05070, EC 4.2.1.9). Catalysed by dihydroxy-acid dehydratase: ilvD.
10. (S)-3-Methyl-2-oxopentanoic acid <=> L-Isoleucine. L-Isoleucine + 2-Oxoglutarate <=> (S)-3-Methyl-2-oxopentanoic acid + L-Glutamate (R02199, EC 2.6.1.42). Catalysed by branched-chain amino acid aminotransferase: EGX58_03495.

Riboflavin biosynthesis, plants and bacteria, GTP => riboflavin/FMN/FAD (module M00125, complete in this genome):
1. GTP <=> 2,5-Diamino-6-(5-phospho-D-ribosylamino)pyrimidin-4(3H)-one. GTP + 4 H2O <=> Formate + 2,5-Diamino-6-(5-phospho-D-ribosylamino)pyrimidin-4(3H)-one + 2 Orthophosphate (R00425, EC 3.5.4.25). Catalysed by 3,4-dihydroxy 2-butanone 4-phosphate synthase / GTP cyclohydrolase II: EGX58_09270.
2. 2,5-Diamino-6-(5-phospho-D-ribosylamino)pyrimidin-4(3H)-one <=> 5-Amino-6-(5'-phosphoribosylamino)uracil. 2,5-Diamino-6-(5-phospho-D-ribosylamino)pyrimidin-4(3H)-one + H2O <=> 5-Amino-6-(5'-phosphoribosylamino)uracil + Ammonia (R03459, EC 3.5.4.26). Catalysed by diaminohydroxyphosphoribosylaminopyrimidine deaminase / 5-amino-6-(5-phosphoribosylamino)uracil reductase: ribD (EGX58_09260).
3. 5-Amino-6-(5'-phosphoribosylamino)uracil <=> 5-Amino-6-(5'-phospho-D-ribitylamino)uracil. 5-Amino-6-(5'-phospho-D-ribitylamino)uracil + NADP+ <=> 5-Amino-6-(5'-phosphoribosylamino)uracil + NADPH + H+ (R03458, EC 1.1.1.193). Catalysed by diaminohydroxyphosphoribosylaminopyrimidine deaminase / 5-amino-6-(5-phosphoribosylamino)uracil reductase: ribD.
4. 5-Amino-6-(5'-phospho-D-ribitylamino)uracil <=> 5-Amino-6-(1-D-ribitylamino)uracil. 5-Amino-6-(5'-phospho-D-ribitylamino)uracil + H2O <=> 5-Amino-6-(1-D-ribitylamino)uracil + Orthophosphate (R07280, EC 3.1.3.104). Catalysed by 5-amino-6-(5-phospho-D-ribitylamino)uracil phosphatase: EGX58_01965.
5. New starting compound: D-Ribulose 5-phosphate <=> L-3,4-Dihydroxybutan-2-one 4-phosphate. D-Ribulose 5-phosphate <=> L-3,4-Dihydroxybutan-2-one 4-phosphate + Formate (R07281, EC 4.1.99.12). Catalysed by 3,4-dihydroxy 2-butanone 4-phosphate synthase / GTP cyclohydrolase II: EGX58_09270.
6. 5-Amino-6-(1-D-ribitylamino)uracil + L-3,4-Dihydroxybutan-2-one 4-phosphate <=> 6,7-Dimethyl-8-(D-ribityl)lumazine. 5-Amino-6-(1-D-ribitylamino)uracil + L-3,4-Dihydroxybutan-2-one 4-phosphate <=> 6,7-Dimethyl-8-(D-ribityl)lumazine + 2 H2O + Orthophosphate (R04457, EC 2.5.1.78). Catalysed by 6,7-dimethyl-8-ribityllumazine synthase: EGX58_09275.
7. 6,7-Dimethyl-8-(D-ribityl)lumazine <=> Riboflavin. 2 6,7-Dimethyl-8-(D-ribityl)lumazine <=> Riboflavin + 5-Amino-6-(1-D-ribitylamino)uracil (R00066, EC 2.5.1.9). Catalysed by riboflavin synthase: ribE (EGX58_09265).
8. Riboflavin <=> FMN. ATP + Riboflavin <=> ADP + FMN (R00549, EC 2.7.1.26). Catalysed by riboflavin kinase / FMN adenylyltransferase: ribF (EGX58_00425).
9. FMN <=> FAD. ATP + FMN <=> Diphosphate + FAD (R00161, EC 2.7.7.2). Catalysed by riboflavin kinase / FMN adenylyltransferase: ribF.

Menaquinone biosynthesis, chorismate (+ polyprenyl-PP) => menaquinol (module M00116, complete in this genome):
1. Chorismate <=> Isochorismate (R01717, EC 5.4.4.2). Catalysed by menaquinone-specific isochorismate synthase: EGX58_01465.
2. Isochorismate <=> 2-Succinyl-5-enolpyruvyl-6-hydroxy-3-cyclohexene-1-carboxylate. Isochorismate + 2-Oxoglutarate <=> 2-Succinyl-5-enolpyruvyl-6-hydroxy-3-cyclohexene-1-carboxylate + CO2 (R08165, EC 2.2.1.9). Catalysed by 2-succinyl-5-enolpyruvyl-6-hydroxy-3-cyclohexene-1-carboxylate synthase: menD (EGX58_01460).
3. 2-Succinyl-5-enolpyruvyl-6-hydroxy-3-cyclohexene-1-carboxylate <=> (1R,6R)-6-Hydroxy-2-succinylcyclohexa-2,4-diene-1-carboxylate. 2-Succinyl-5-enolpyruvyl-6-hydroxy-3-cyclohexene-1-carboxylate <=> (1R,6R)-6-Hydroxy-2-succinylcyclohexa-2,4-diene-1-carboxylate + Pyruvate (R08166, EC 4.2.99.20). Catalysed by 2-succinyl-6-hydroxy-2,4-cyclohexadiene-1-carboxylate synthase: menH (EGX58_01455).
4. (1R,6R)-6-Hydroxy-2-succinylcyclohexa-2,4-diene-1-carboxylate <=> 2-Succinylbenzoate. 2-Succinylbenzoate + H2O <=> (1R,6R)-6-Hydroxy-2-succinylcyclohexa-2,4-diene-1-carboxylate (R04031, EC 4.2.1.113). Catalysed by o-succinylbenzoate synthase: menC (EGX58_09170).
5. 2-Succinylbenzoate <=> 2-Succinylbenzoyl-CoA. ATP + 2-Succinylbenzoate + CoA <=> AMP + Diphosphate + 2-Succinylbenzoyl-CoA (R04030, EC 6.2.1.26). Catalysed by o-succinylbenzoate---CoA ligase: menE (EGX58_09165).
6. 2-Succinylbenzoyl-CoA <=> 1,4-Dihydroxy-2-naphthoyl-CoA. 2-Succinylbenzoyl-CoA <=> 1,4-Dihydroxy-2-naphthoyl-CoA + H2O (R07263, EC 4.1.3.36). Catalysed by naphthoate synthase: menB (EGX58_01450).
7. 1,4-Dihydroxy-2-naphthoyl-CoA <=> 1,4-Dihydroxy-2-naphthoate. 1,4-Dihydroxy-2-naphthoyl-CoA + H2O <=> 1,4-Dihydroxy-2-naphthoate + CoA (R07262, EC 3.1.2.28). Catalysed by 1,4-dihydroxy-2-naphthoyl-CoA hydrolase: EGX58_02100.
8. 1,4-Dihydroxy-2-naphthoate + all-trans-Polyprenyl diphosphate <=> Demethylmenaquinol. all-trans-Polyprenyl diphosphate + 1,4-Dihydroxy-2-naphthoate <=> Demethylmenaquinol + Diphosphate + CO2 (R10757, EC 2.5.1.74). Catalysed by 1,4-dihydroxy-2-naphthoate polyprenyltransferase: EGX58_01470.
9. Demethylmenaquinol <=> Menaquinol. Demethylmenaquinol + S-Adenosyl-L-methionine <=> Menaquinol + S-Adenosyl-L-homocysteine (R09736, EC 2.1.1.163). Catalysed by demethylmenaquinone methyltransferase / 2-methoxy-6-polyprenyl-1,4-benzoquinol methylase: EGX58_10590.

Shikimate pathway, phosphoenolpyruvate + erythrose-4P => chorismate (module M00022, complete in this genome):
1. Phosphoenolpyruvate + D-Erythrose 4-phosphate <=> 2-Dehydro-3-deoxy-D-arabino-heptonate 7-phosphate. Phosphoenolpyruvate + D-Erythrose 4-phosphate + H2O <=> 2-Dehydro-3-deoxy-D-arabino-heptonate 7-phosphate + Orthophosphate (R01826, EC 2.5.1.54). Catalysed by 3-deoxy-7-phosphoheptulonate synthase / chorismate mutase: aroF (EGX58_09415).
2. 2-Dehydro-3-deoxy-D-arabino-heptonate 7-phosphate <=> 3-Dehydroquinate. 2-Dehydro-3-deoxy-D-arabino-heptonate 7-phosphate <=> 3-Dehydroquinate + Orthophosphate (R03083, EC 4.2.3.4). Catalysed by 3-dehydroquinate synthase: EGX58_10610.
3. 3-Dehydroquinate <=> 3-Dehydroshikimate. 3-Dehydroquinate <=> 3-Dehydroshikimate + H2O (R03084, EC 4.2.1.10). Catalysed by 3-dehydroquinate dehydratase I: EGX58_02290.
4. 3-Dehydroshikimate <=> Shikimate. Shikimate + NADP+ <=> 3-Dehydroshikimate + NADPH + H+ (R02413, EC 1.1.1.25). Catalysed by shikimate dehydrogenase: aroE (EGX58_10025).
5. Shikimate <=> Shikimate 3-phosphate. ATP + Shikimate <=> ADP + Shikimate 3-phosphate (R02412, EC 2.7.1.71). Catalysed by shikimate kinase: EGX58_10310.
6. Shikimate 3-phosphate <=> 5-O-(1-Carboxyvinyl)-3-phosphoshikimate. Phosphoenolpyruvate + Shikimate 3-phosphate <=> Orthophosphate + 5-O-(1-Carboxyvinyl)-3-phosphoshikimate (R03460, EC 2.5.1.19). Catalysed by 3-phosphoshikimate 1-carboxyvinyltransferase: aroA (EGX58_10615).
7. 5-O-(1-Carboxyvinyl)-3-phosphoshikimate <=> Chorismate. 5-O-(1-Carboxyvinyl)-3-phosphoshikimate <=> Chorismate + Orthophosphate (R01714, EC 4.2.3.5). Catalysed by chorismate synthase: EGX58_10605.

Tryptophan biosynthesis, chorismate => tryptophan (module M00023, complete in this genome):
1. Chorismate <=> Anthranilate. Chorismate + Ammonia <=> Anthranilate + Pyruvate + H2O (R00985, EC 4.1.3.27). Catalysed by anthranilate synthase component I: EGX58_11020; anthranilate synthase component II: EGX58_11015. Alternatively: Chorismate + L-Glutamine <=> Anthranilate + Pyruvate + L-Glutamate (R00986, EC 4.1.3.27). Catalysed by anthranilate synthase component I: EGX58_11020; anthranilate synthase component II: EGX58_11015.
2. Anthranilate <=> N-(5-Phospho-D-ribosyl)anthranilate. N-(5-Phospho-D-ribosyl)anthranilate + Diphosphate <=> Anthranilate + 5-Phospho-alpha-D-ribose 1-diphosphate (R01073, EC 2.4.2.18). Catalysed by anthranilate phosphoribosyltransferase: trpD (EGX58_11010).
3. N-(5-Phospho-D-ribosyl)anthranilate <=> 1-(2-Carboxyphenylamino)-1-deoxy-D-ribulose 5-phosphate (R03509, EC 5.3.1.24). Catalysed by phosphoribosylanthranilate isomerase: EGX58_11000.
4. 1-(2-Carboxyphenylamino)-1-deoxy-D-ribulose 5-phosphate <=> Indoleglycerol phosphate. 1-(2-Carboxyphenylamino)-1-deoxy-D-ribulose 5-phosphate <=> Indoleglycerol phosphate + CO2 + H2O (R03508, EC 4.1.1.48). Catalysed by indole-3-glycerol phosphate synthase: trpC (EGX58_11005).
5. Indoleglycerol phosphate <=> L-Tryptophan. L-Serine + Indoleglycerol phosphate <=> L-Tryptophan + D-Glyceraldehyde 3-phosphate + H2O (R02722, EC 4.2.1.20). Catalysed by tryptophan synthase alpha chain: EGX58_10990; tryptophan synthase beta chain: trpB (EGX58_10995).

Pantothenate biosynthesis, valine/L-aspartate => pantothenate (module M00119, complete in this genome):
1. L-Valine <=> 3-Methyl-2-oxobutanoic acid. Reaction R01214 (EGX58_03495), as in step 5 of module M00019.
2. 3-Methyl-2-oxobutanoic acid <=> 2-Dehydropantoate. 5,10-Methylenetetrahydrofolate + 3-Methyl-2-oxobutanoic acid + H2O <=> Tetrahydrofolate + 2-Dehydropantoate (R01226, EC 2.1.2.11). Catalysed by 3-methyl-2-oxobutanoate hydroxymethyltransferase: panB (EGX58_04900).
3. 2-Dehydropantoate <=> (R)-Pantoate. (R)-Pantoate + NADP+ <=> 2-Dehydropantoate + NADPH + H+ (R02472, EC 1.1.1.169). Catalysed by 2-dehydropantoate 2-reductase: EGX58_04895, EGX58_06575.
4. New starting compound: L-Aspartate <=> beta-Alanine. L-Aspartate <=> beta-Alanine + CO2 (R00489, EC 4.1.1.11). Catalysed by aspartate 1-decarboxylase: EGX58_04910.
5. (R)-Pantoate + beta-Alanine <=> Pantothenate. ATP + (R)-Pantoate + beta-Alanine <=> AMP + Diphosphate + Pantothenate (R02473, EC 6.3.2.1). Catalysed by pantoate--beta-alanine ligase: EGX58_04905.

Staphyloxanthin biosynthesis, bacteria, farnesyl-PP => staphyloxanthin (module M01038, complete in this genome):
1. trans,trans-Farnesyl diphosphate <=> Presqualene diphosphate. 2 trans,trans-Farnesyl diphosphate <=> Diphosphate + Presqualene diphosphate (R00702, EC 2.5.1.96). Catalysed by 4,4'-diapophytoene synthase: EGX58_06060.
2. Presqualene diphosphate <=> 4,4'-Diapophytoene. Presqualene diphosphate <=> 4,4'-Diapophytoene + Diphosphate (R09793, EC 2.5.1.96). Catalysed by 4,4'-diapophytoene synthase: EGX58_06060.
3. 4,4'-Diapophytoene <=> 4,4'-Diaponeurosporene. 4,4'-Diapophytoene + 3 FAD <=> 4,4'-Diaponeurosporene + 3 FADH2 (R07653, EC 1.3.8.2). Catalysed by 4,4'-diapophytoene desaturase: crtI (EGX58_06065).
4. 4,4'-Diaponeurosporene => 4,4'-Diaponeurosporen-4-al. 4,4'-Diaponeurosporene + 2 Reduced acceptor + 2 Oxygen <=> 4,4'-Diaponeurosporen-4-al + 2 Acceptor + 3 H2O (R09727, EC 1.14.99.44). Catalysed by diapolycopene oxygenase: EGX58_06050.
5. 4,4'-Diaponeurosporen-4-al => 4,4'-Diaponeurosporenic acid. 4,4'-Diaponeurosporen-4-al + Reduced acceptor + Oxygen <=> 4,4'-Diaponeurosporenic acid + Acceptor + H2O (R09728, EC 1.2.99.-). Catalysed by 4,4'-diapolycopenoate synthase / 4,4'-diaponeurosporenal dehydrogenase: EGX58_08535; diapolycopene oxygenase: EGX58_06050.
6. 4,4'-Diaponeurosporenic acid <=> Glucosyl-4,4'-diaponeurosporenoate (R07655, EC 2.4.1.-). Catalysed by 4,4'-diaponeurosporenoate glycosyltransferase: EGX58_06055.
7. Glucosyl-4,4'-diaponeurosporenoate <=> Staphyloxanthin (R07656, EC 2.3.1.-). Catalysed by glycosyl-4,4'-diaponeurosporenoate acyltransferase: EGX58_06045.

Leucine biosynthesis, 2-oxoisovalerate => 2-oxoisocaproate (module M00432, complete in this genome):
1. 3-Methyl-2-oxobutanoic acid + Acetyl-CoA <=> alpha-Isopropylmalate. alpha-Isopropylmalate + CoA <=> Acetyl-CoA + 3-Methyl-2-oxobutanoic acid + H2O (R01213, EC 2.3.3.13). Catalysed by 2-isopropylmalate synthase: EGX58_08330.
2. alpha-Isopropylmalate <=> (2R,3S)-3-Isopropylmalate. alpha-Isopropylmalate <=> 2-Isopropylmaleate + H2O (R03968, EC 4.2.1.33). Catalysed by 3-isopropylmalate/(R)-2-methylmalate dehydratase large subunit: leuC (EGX58_08320); 3-isopropylmalate/(R)-2-methylmalate dehydratase small subunit: leuD (EGX58_08315). Then: (2R,3S)-3-Isopropylmalate <=> 2-Isopropylmaleate + H2O (R04001, EC 4.2.1.33). Catalysed by 3-isopropylmalate/(R)-2-methylmalate dehydratase large subunit: leuC; 3-isopropylmalate/(R)-2-methylmalate dehydratase small subunit: leuD.
3. (2R,3S)-3-Isopropylmalate => 4-Methyl-2-oxopentanoate. (2R,3S)-3-Isopropylmalate + NAD+ <=> (2S)-2-Isopropyl-3-oxosuccinate + NADH + H+ (R04426, EC 1.1.1.85). Catalysed by 3-isopropylmalate dehydrogenase: leuB (EGX58_08325). Then: 4-Methyl-2-oxopentanoate + CO2 <=> (2S)-2-Isopropyl-3-oxosuccinate (R01652). Non-enzymatic.

C10-C20 isoprenoid biosynthesis, bacteria (module M00364, complete in this genome):
1. Dimethylallyl diphosphate + Isopentenyl diphosphate <=> Geranyl diphosphate. Dimethylallyl diphosphate + Isopentenyl diphosphate <=> Diphosphate + Geranyl diphosphate (R01658, EC 2.5.1.1). Catalysed by geranylgeranyl diphosphate synthase, type II: EGX58_10390.
2. Geranyl diphosphate + Isopentenyl diphosphate <=> trans,trans-Farnesyl diphosphate. Geranyl diphosphate + Isopentenyl diphosphate <=> Diphosphate + trans,trans-Farnesyl diphosphate (R02003, EC 2.5.1.10). Catalysed by geranylgeranyl diphosphate synthase, type II: EGX58_10390.
3. trans,trans-Farnesyl diphosphate + Isopentenyl diphosphate <=> Geranylgeranyl diphosphate. trans,trans-Farnesyl diphosphate + Isopentenyl diphosphate <=> Diphosphate + Geranylgeranyl diphosphate (R02061, EC 2.5.1.29). Catalysed by geranylgeranyl diphosphate synthase, type II: EGX58_10390.

Staphyloferrin A biosynthesis, L-ornithine => staphyloferrin A (module M00876, complete in this genome):
1. L-Ornithine <=> D-Ornithine (R00672, EC 5.1.1.12). Catalysed by ornithine racemase: EGX58_07750.
2. D-Ornithine + Citrate <=> N5-Citryl-D-ornithine. D-Ornithine + Citrate + ATP <=> N5-Citryl-D-ornithine + AMP + Diphosphate (R12353, EC 6.3.2.58). Catalysed by D-ornithine---citrate ligase: EGX58_07740.
3. N5-Citryl-D-ornithine + Citrate <=> Staphyloferrin A. N5-Citryl-D-ornithine + Citrate + ATP <=> Staphyloferrin A + AMP + Diphosphate (R12354, EC 6.3.2.57). Catalysed by staphyloferrin A synthase: EGX58_07745.

Cysteine biosynthesis, serine => cysteine (module M00021, complete in this genome):
1. L-Serine <=> O-Acetyl-L-serine. L-Serine + Acetyl-CoA <=> O-Acetyl-L-serine + CoA (R00586, EC 2.3.1.30). Catalysed by serine O-acetyltransferase: cysE (EGX58_03640).
2. O-Acetyl-L-serine + Hydrogen sulfide <=> L-Cysteine. O-Acetyl-L-serine + Hydrogen sulfide <=> L-Cysteine + Acetate (R00897, EC 2.5.1.47). Catalysed by cysteine synthase: cysK (EGX58_03800).

Heme biosynthesis, plants and bacteria, glutamate => heme (module M00121, partly present):
1. L-Glutamate <=> L-Glutamyl-tRNA(Glu). Reaction R05578. No gene is listed for this step.
2. L-Glutamyl-tRNA(Glu) <=> (S)-4-Amino-5-oxopentanoate. L-Glutamyl-tRNA(Glu) + NADPH + H+ <=> (S)-4-Amino-5-oxopentanoate + tRNA(Glu) + NADP+ (R04109, EC 1.2.1.70). Catalysed by glutamyl-tRNA reductase: EGX58_09705.
3. (S)-4-Amino-5-oxopentanoate <=> 5-Aminolevulinate. 5-Aminolevulinate <=> (S)-4-Amino-5-oxopentanoate (R02272, EC 5.4.3.8). Catalysed by glutamate-1-semialdehyde 2,1-aminomutase: EGX58_08805, hemL (EGX58_09730).
4. 5-Aminolevulinate <=> Porphobilinogen. 2 5-Aminolevulinate <=> Porphobilinogen + 2 H2O (R00036, EC 4.2.1.24). Catalysed by porphobilinogen synthase: hemB (EGX58_09725).
5. Porphobilinogen <=> Hydroxymethylbilane. 4 Porphobilinogen + H2O <=> Hydroxymethylbilane + 4 Ammonia (R00084, EC 2.5.1.61). Catalysed by hydroxymethylbilane synthase: EGX58_09715.
6. Hydroxymethylbilane <=> Uroporphyrinogen III. Hydroxymethylbilane <=> Uroporphyrinogen III + H2O (R03165, EC 4.2.1.75). Catalysed by uroporphyrinogen-III synthase: EGX58_09720.
7. Uroporphyrinogen III <=> Coproporphyrinogen III. Uroporphyrinogen III <=> Coproporphyrinogen III + 4 CO2 (R03197, EC 4.1.1.37). Catalysed by uroporphyrinogen decarboxylase: hemE (EGX58_09105).
8. Coproporphyrinogen III <=> Protoporphyrinogen IX. Reaction R03220 or R06895. No gene is listed for this step.
9. Protoporphyrinogen IX <=> Protoporphyrin. Protoporphyrinogen IX + 3 Oxygen <=> Protoporphyrin + 3 Hydrogen peroxide (R03222, EC 1.3.3.4). Catalysed by protoporphyrinogen/coproporphyrinogen III oxidase: EGX58_09115.
10. Protoporphyrin <=> Heme. Protoporphyrin + Fe2+ <=> Heme + 2 H+ (R00310, EC 4.98.1.1). Catalysed by protoporphyrin/coproporphyrin ferrochelatase: hemH (EGX58_05120), hemH (EGX58_09110).

Siroheme biosynthesis, glutamyl-tRNA => siroheme (module M00846, partly present):
1. L-Glutamyl-tRNA(Glu) <=> (S)-4-Amino-5-oxopentanoate. Reaction R04109 (EGX58_09705), as in step 2 of module M00121.
2. (S)-4-Amino-5-oxopentanoate <=> 5-Aminolevulinate. Reaction R02272 (EGX58_08805, hemL), as in step 3 of module M00121.
3. 5-Aminolevulinate <=> Porphobilinogen. Reaction R00036 (hemB), as in step 4 of module M00121.
4. Porphobilinogen <=> Hydroxymethylbilane. Reaction R00084 (EGX58_09715), as in step 5 of module M00121.
5. Hydroxymethylbilane <=> Uroporphyrinogen III. Reaction R03165 (EGX58_09720), as in step 6 of module M00121.
6. Uroporphyrinogen III <=> Precorrin 2. 2 S-Adenosyl-L-methionine + Uroporphyrinogen III <=> 2 S-Adenosyl-L-homocysteine + Precorrin 2 (R03194, EC 2.1.1.107). Catalysed by uroporphyrin-III C-methyltransferase: cobA (EGX58_05825), cobA (EGX58_06740).
7. Precorrin 2 <=> Sirohydrochlorin. Precorrin 2 + NAD+ <=> Sirohydrochlorin + NADH + H+ (R03947, EC 1.3.1.76). Catalysed by precorrin-2 dehydrogenase: EGX58_05830.
8. Sirohydrochlorin <=> Siroheme. Reaction R02864. No gene is listed for this step.

Lysine biosynthesis, DAP aminotransferase pathway, aspartate => lysine (module M00527, partly present):
1. L-Aspartate <=> 4-Phospho-L-aspartate. ATP + L-Aspartate <=> ADP + 4-Phospho-L-aspartate (R00480, EC 2.7.2.4). Catalysed by aspartate kinase: EGX58_11210.
2. 4-Phospho-L-aspartate <=> L-Aspartate 4-semialdehyde. L-Aspartate 4-semialdehyde + Orthophosphate + NADP+ <=> 4-Phospho-L-aspartate + NADPH + H+ (R02291, EC 1.2.1.11). Catalysed by aspartate-semialdehyde dehydrogenase: EGX58_10920.
3. L-Aspartate 4-semialdehyde <=> (2S,4S)-4-Hydroxy-2,3,4,5-tetrahydrodipicolinate. L-Aspartate 4-semialdehyde + Pyruvate <=> (2S,4S)-4-Hydroxy-2,3,4,5-tetrahydrodipicolinate + H2O (R10147, EC 4.3.3.7). Catalysed by 4-hydroxy-tetrahydrodipicolinate synthase: EGX58_10915.
4. (2S,4S)-4-Hydroxy-2,3,4,5-tetrahydrodipicolinate <=> 2,3,4,5-Tetrahydrodipicolinate. 2,3,4,5-Tetrahydrodipicolinate + NAD+ + H2O <=> (2S,4S)-4-Hydroxy-2,3,4,5-tetrahydrodipicolinate + NADH + H+ (R04198, EC 1.17.1.8). Catalysed by 4-hydroxy-tetrahydrodipicolinate reductase: EGX58_10910. Alternatively: 2,3,4,5-Tetrahydrodipicolinate + NADP+ + H2O <=> (2S,4S)-4-Hydroxy-2,3,4,5-tetrahydrodipicolinate + NADPH + H+ (R04199, EC 1.17.1.8). Catalysed by 4-hydroxy-tetrahydrodipicolinate reductase: EGX58_10910.
5. 2,3,4,5-Tetrahydrodipicolinate <=> LL-2,6-Diaminoheptanedioate. Reaction R07613. No gene is listed for this step.
6. LL-2,6-Diaminoheptanedioate <=> meso-2,6-Diaminoheptanedioate. Reaction R02735. No gene is listed for this step.
7. meso-2,6-Diaminoheptanedioate <=> L-Lysine. meso-2,6-Diaminoheptanedioate <=> L-Lysine + CO2 (R00451, EC 4.1.1.20). Catalysed by diaminopimelate decarboxylase: lysA (EGX58_10890).

C5 isoprenoid biosynthesis, mevalonate pathway (module M00095, partly present):
1. Acetyl-CoA <=> Acetoacetyl-CoA. 2 Acetyl-CoA <=> CoA + Acetoacetyl-CoA (R00238, EC 2.3.1.9). Catalysed by acetyl-CoA C-acetyltransferase: EGX58_03315, EGX58_06155.
2. Acetoacetyl-CoA + Acetyl-CoA <=> (S)-3-Hydroxy-3-methylglutaryl-CoA. (S)-3-Hydroxy-3-methylglutaryl-CoA + CoA <=> Acetyl-CoA + H2O + Acetoacetyl-CoA (R01978, EC 2.3.3.10). Catalysed by hydroxymethylglutaryl-CoA synthase: EGX58_06150.
3. (S)-3-Hydroxy-3-methylglutaryl-CoA <=> (R)-Mevalonate. Reaction R02082. No gene is listed for this step.
4. (R)-Mevalonate <=> (R)-5-Phosphomevalonate. ATP + (R)-Mevalonate <=> ADP + (R)-5-Phosphomevalonate (R02245, EC 2.7.1.36). Catalysed by mevalonate kinase: mvk (EGX58_03245).
5. (R)-5-Phosphomevalonate <=> (R)-5-Diphosphomevalonate. ATP + (R)-5-Phosphomevalonate <=> ADP + (R)-5-Diphosphomevalonate (R03245, EC 2.7.4.2). Catalysed by phosphomevalonate kinase: EGX58_03235.
6. (R)-5-Diphosphomevalonate <=> Isopentenyl diphosphate. ATP + (R)-5-Diphosphomevalonate <=> ADP + Orthophosphate + Isopentenyl diphosphate + CO2 (R01121, EC 4.1.1.33). Catalysed by diphosphomevalonate decarboxylase: mvaD (EGX58_03240).
7. Isopentenyl diphosphate <=> Dimethylallyl diphosphate (R01123, EC 5.3.3.2). Catalysed by isopentenyl-diphosphate Delta-isomerase: EGX58_07115.

Threonine biosynthesis, aspartate => homoserine => threonine (module M00018, partly present):
1. L-Aspartate <=> 4-Phospho-L-aspartate. Reaction R00480 (EGX58_11210), as in step 1 of module M00527.
2. 4-Phospho-L-aspartate <=> L-Aspartate 4-semialdehyde. Reaction R02291 (EGX58_10920), as in step 2 of module M00527.
3. L-Aspartate 4-semialdehyde <=> L-Homoserine. L-Homoserine + NAD+ <=> L-Aspartate 4-semialdehyde + NADH + H+ (R01773, EC 1.1.1.3). Catalysed by homoserine dehydrogenase: EGX58_11205. Alternatively: L-Homoserine + NADP+ <=> L-Aspartate 4-semialdehyde + NADPH + H+ (R01775, EC 1.1.1.3). Catalysed by homoserine dehydrogenase: EGX58_11205.
4. L-Homoserine <=> O-Phospho-L-homoserine. Reaction R01771. No gene is listed for this step.
5. O-Phospho-L-homoserine <=> L-Threonine. O-Phospho-L-homoserine + H2O <=> L-Threonine + Orthophosphate (R01466, EC 4.2.3.1). Catalysed by threonine synthase: EGX58_11200.

Ornithine-ammonia cycle (module M00978, partly present):
1. Ammonia <=> L-Glutamine. ATP + L-Glutamate + Ammonia <=> ADP + Orthophosphate + L-Glutamine (R00253, EC 6.3.1.2). Catalysed by glutamine synthetase: glnA (EGX58_00235).
2. L-Glutamine <=> Carbamoyl phosphate. 2 ATP + L-Glutamine + HCO3- + H2O <=> 2 ADP + Orthophosphate + L-Glutamate + Carbamoyl phosphate (R00575, EC 6.3.5.5). Catalysed by carbamoyl-phosphate synthase large subunit: EGX58_00765; carbamoyl-phosphate synthase small subunit: EGX58_00770.
3. Carbamoyl phosphate <=> L-Citrulline. Carbamoyl phosphate + L-Ornithine <=> Orthophosphate + L-Citrulline (R01398, EC 2.1.3.3). Catalysed by ornithine carbamoyltransferase: argF (EGX58_05210).
4. L-Citrulline <=> N-(L-Arginino)succinate. ATP + L-Citrulline + L-Aspartate <=> AMP + Diphosphate + N-(L-Arginino)succinate (R01954, EC 6.3.4.5). Catalysed by argininosuccinate synthase: EGX58_02015.
5. N-(L-Arginino)succinate <=> L-Arginine. N-(L-Arginino)succinate <=> Fumarate + L-Arginine (R01086, EC 4.3.2.1). Catalysed by argininosuccinate lyase: argH (EGX58_02020).
6. L-Arginine <=> CO2 + Ammonia. Reaction R13308. No gene is listed for this step.

Phenylalanine biosynthesis, chorismate => phenylpyruvate => phenylalanine (module M00024, partly present):
1. Chorismate <=> Prephenate (R01715, EC 5.4.99.5). Catalysed by chorismate mutase: EGX58_09815; 3-deoxy-7-phosphoheptulonate synthase / chorismate mutase: aroF.
2. Prephenate <=> Phenylpyruvate. Prephenate <=> Phenylpyruvate + H2O + CO2 (R01373, EC 4.2.1.51). Catalysed by prephenate dehydratase: EGX58_08560.
3. Phenylpyruvate <=> L-Phenylalanine. L-Phenylalanine + 2-Oxoglutarate <=> Phenylpyruvate + L-Glutamate (R00694, EC 2.6.1.9). Catalysed by histidinol-phosphate aminotransferase: hisC (EGX58_02665).

Further reactions:
  (S)-3-Hydroxy-3-methylglutaryl-CoA <=> (R)-Mevalonate. (R)-Mevalonate + CoA + 2 NAD+ <=> (S)-3-Hydroxy-3-methylglutaryl-CoA + 2 NADH + 2 H+ (R02081, EC 1.1.1.88). Catalysed by hydroxymethylglutaryl-CoA reductase: EGX58_06160.
  3-(Imidazol-4-yl)-2-oxopropyl phosphate <=> L-Histidinol phosphate. L-Histidinol phosphate + 2-Oxoglutarate <=> 3-(Imidazol-4-yl)-2-oxopropyl phosphate + L-Glutamate (R03243, EC 2.6.1.9). Catalysed by histidinol-phosphate aminotransferase: hisC.
  2-Phosphoglycolate <=> Glycolate. 2-Phosphoglycolate + H2O <=> Glycolate + Orthophosphate (R01334, EC 3.1.3.18). Catalysed by phosphoglycolate phosphatase: EGX58_03385.
  Hydrogen peroxide <=> Oxygen. 2 Hydrogen peroxide <=> Oxygen + 2 H2O (R00009, EC 1.11.1.6). Catalysed by catalase: EGX58_04850, EGX58_05115.
  Glycine <=> L-Serine. 5,10-Methylenetetrahydrofolate + Glycine + H2O <=> Tetrahydrofolate + L-Serine (R00945, EC 2.1.2.1). Catalysed by glycine hydroxymethyltransferase: EGX58_08060.
  Glycine <=> Ammonia. Glycine + Tetrahydrofolate + NAD+ <=> 5,10-Methylenetetrahydrofolate + Ammonia + CO2 + NADH + H+ (R01221, EC 1.4.1.27). Catalysed by glycine cleavage system P protein (glycine dehydrogenase) subunit 1: EGX58_10320; glycine cleavage system P protein (glycine dehydrogenase) subunit 2: EGX58_10325; dihydrolipoyl dehydrogenase: lpdA (EGX58_01215), lpdA (EGX58_05010), lpdA (EGX58_10405); glycine cleavage system T protein (aminomethyltransferase): gcvT (EGX58_10315); glycine cleavage system H protein: gcvH (EGX58_02270).
  2-Methoxy-6-all-trans-polyprenyl-1,4-benzoquinol <=> 5-Methoxy-2-methyl-3-(all-trans-polyprenyl)benzene-1,4-diol. S-Adenosyl-L-methionine + 2-Methoxy-6-all-trans-polyprenyl-1,4-benzoquinol <=> S-Adenosyl-L-homocysteine + 5-Methoxy-2-methyl-3-(all-trans-polyprenyl)benzene-1,4-diol (R09737, EC 2.1.1.201). Catalysed by demethylmenaquinone methyltransferase / 2-methoxy-6-polyprenyl-1,4-benzoquinol methylase: EGX58_10590.
  D-Fructose 6-phosphate <=> D-Mannose 6-phosphate. D-Mannose 6-phosphate <=> D-Fructose 6-phosphate (R00772, EC 5.3.1.8). Catalysed by mannose-6-phosphate isomerase: EGX58_07910.
  4-(Cytidine 5'-diphospho)-2-C-methyl-D-erythritol <=> 2-Phospho-4-(cytidine 5'-diphospho)-2-C-methyl-D-erythritol. 4-(Cytidine 5'-diphospho)-2-C-methyl-D-erythritol + ATP <=> 2-Phospho-4-(cytidine 5'-diphospho)-2-C-methyl-D-erythritol + ADP (R05634, EC 2.7.1.148). Catalysed by 4-diphosphocytidyl-2-C-methyl-D-erythritol kinase: EGX58_03890.
  Anthraniloyl-CoA <=> 2-Methylquinolin-4-ol. Anthraniloyl-CoA + 2 Malonyl-CoA <=> 2-Methylquinolin-4-ol + 3 CO2 + 3 CoA (R12049, EC 2.3.1.-). Catalysed by acyl carrier protein: EGX58_00625.
  Indoleglycerol phosphate <=> Indole. Indoleglycerol phosphate <=> Indole + D-Glyceraldehyde 3-phosphate (R02340, EC 4.2.1.20). Catalysed by tryptophan synthase alpha chain: EGX58_10990; tryptophan synthase beta chain: trpB.
  L-Methionine <=> S-Adenosyl-L-methionine. Orthophosphate + Diphosphate + S-Adenosyl-L-methionine <=> ATP + L-Methionine + H2O (R00177, EC 2.5.1.6). Catalysed by S-adenosylmethionine synthetase: EGX58_09195.
  Acetyl-CoA + Oxaloacetate <=> Citrate. Citrate + CoA <=> Acetyl-CoA + H2O + Oxaloacetate (R00351, EC 2.3.3.1, 2.3.3.5). Catalysed by citrate synthase: EGX58_09600.
  Citrate <=> cis-Aconitate. Citrate <=> cis-Aconitate + H2O (R01325, EC 4.2.1.3). Catalysed by aconitate hydratase: acnA (EGX58_11100).
  cis-Aconitate <=> Isocitrate. Isocitrate <=> cis-Aconitate + H2O (R01900, EC 4.2.1.3). Catalysed by aconitate hydratase: acnA.
  Fe-coproporphyrin III <=> Heme. Fe-coproporphyrin III + 2 Hydrogen peroxide <=> Heme + 2 CO2 + 4 H2O (R11522, EC 1.3.98.5). Catalysed by hydrogen peroxide-dependent heme synthase: EGX58_03260.
  L-Arogenate <=> L-Phenylalanine. L-Arogenate <=> L-Phenylalanine + H2O + CO2 (R00691, EC 4.2.1.51). Catalysed by prephenate dehydratase: EGX58_08560.
  trans,trans-Farnesyl diphosphate <=> di-trans,poly-cis-Undecaprenyl diphosphate. trans,trans-Farnesyl diphosphate + 8 Isopentenyl diphosphate <=> di-trans,poly-cis-Undecaprenyl diphosphate + 8 Diphosphate (R06447, EC 2.5.1.31). Catalysed by undecaprenyl diphosphate synthase: EGX58_00485.
  trans,trans-Farnesyl diphosphate <=> all-trans-Heptaprenyl diphosphate. trans,trans-Farnesyl diphosphate + 4 Isopentenyl diphosphate <=> all-trans-Heptaprenyl diphosphate + 4 Diphosphate (R09247, EC 2.5.1.30). Catalysed by heptaprenyl diphosphate synthase component 1: EGX58_10585; heptaprenyl diphosphate synthase component 2: EGX58_10595.
  Acyl-carrier protein + Malonyl-CoA <=> Malonyl-[acyl-carrier protein]. Malonyl-CoA + Acyl-carrier protein <=> CoA + Malonyl-[acyl-carrier protein] (R01626, EC 2.3.1.39). Catalysed by [acyl-carrier-protein] S-malonyltransferase: fabD (EGX58_00635).
  Acetyl-CoA <=> Malonyl-CoA. ATP + Acetyl-CoA + HCO3- <=> ADP + Orthophosphate + Malonyl-CoA (R00742, EC 6.4.1.2). Catalysed by acetyl-CoA carboxylase, biotin carboxylase subunit: EGX58_09995, accC (EGX58_10365); acetyl-CoA carboxylase carboxyl transferase subunit alpha: EGX58_09580; acetyl-CoA carboxylase carboxyl transferase subunit beta: EGX58_09575; acetyl-CoA carboxylase biotin carboxyl carrier protein: EGX58_09990, accB (EGX58_10360).
  Acetaldehyde <=> Acetate. Acetaldehyde + NAD+ + H2O <=> Acetate + NADH + H+ (R00710, EC 1.2.1.3). Catalysed by aldehyde dehydrogenase (NAD+): EGX58_06300, EGX58_08015.
  Acetate <=> Acetyl-CoA. ATP + Acetate + CoA <=> AMP + Diphosphate + Acetyl-CoA (R00235, EC 6.2.1.1). Catalysed by acetyl-CoA synthetase: EGX58_05900.
  Malonyl-CoA <=> Dodecanoyl-[acyl-carrier protein]. Malonyl-CoA + Acetyl-CoA <=> Dodecanoyl-[acyl-carrier protein] (R11671). Catalysed by 3-oxoacyl-[acyl-carrier protein] reductase: EGX58_00385, fabG (EGX58_00630), EGX58_05775; enoyl-[acyl-carrier protein] reductase I: fabI (EGX58_01830); [acyl-carrier-protein] S-malonyltransferase: fabD.
  Oxaloacetate <=> Phosphoenolpyruvate. ATP + Oxaloacetate <=> ADP + Phosphoenolpyruvate + CO2 (R00341, EC 4.1.1.49). Catalysed by phosphoenolpyruvate carboxykinase (ATP): pckA (EGX58_09190).
  sn-Glycerol 1-phosphate <=> Heptaprenylglyceryl phosphate. sn-Glycerol 1-phosphate + all-trans-Heptaprenyl diphosphate <=> Heptaprenylglyceryl phosphate + Diphosphate (R12699, EC 2.5.1.-). Catalysed by heptaprenylglyceryl phosphate synthase: EGX58_08600.
